Path2Models BMID000000140632: One carbon pool by folate
Organism: Prochlorococcus marinus (strain AS9601)
18 reactions and 11 genes.
The model assigns no subsystems; reactions are grouped by the KEGG pathway of their KEGG reaction, so a group may be only a fragment of its pathway. Arrows are two-way because the pipeline did not curate directions.

1. 5,10-methylenetetrahydrofolate,NADPH:dUMP C-methyltransferase (MNXR16754_i), EC 2.1.1.148
   H(+) + (6R)-5,10-methylenetetrahydrofolate + dUMP + NADPH <=> dTMP + NADP(+) + (6S)-5,6,7,8-tetrahydrofolate  (intracellular)
   Genes: A9601_02651
   KEGG R06613

2. 5-methyltetrahydrofolate:NADP+ oxidoreductase (MNXR3645_i), EC 1.5.1.20, 1.7.99.5
   H(+) + (6R)-5,10-methylenetetrahydrofolate + NADPH <=> 5-methyltetrahydrofolate(2-) + NADP(+)  (intracellular)
   Genes: A9601_01701
   KEGG R01224

3. 5-Methyltetrahydrofolate:L-homocysteine S-methyltransferase (MNXR3495_i), EC 2.1.1.13, 2.1.1.14
   L-methionine zwitterion + (6S)-5,6,7,8-tetrahydrofolate <=> homocysteine zwitterion + 5-methyltetrahydrofolate(2-)  (intracellular)
   Genes: A9601_09841
   KEGG R00946

4. 5-methyltetrahydrofolate:NAD+ oxidoreductase (MNXR3644_i), EC 1.5.1.20
   H(+) + NADH(2-) + (6R)-5,10-methylenetetrahydrofolate <=> 5-methyltetrahydrofolate(2-) + NAD(+)  (intracellular)
   Genes: A9601_01701
   KEGG R07168

5. 5-methyltetrahydrofolate:ferredoxin oxidoreductase (MNXR8683_i), EC 1.5.7.1
   2 H(+) + 2 reduced ferredoxin + (6R)-5,10-methylenetetrahydrofolate <=> 2 oxidized ferredoxin + 5-methyltetrahydrofolate(2-)  (intracellular)
   Genes: A9601_01701
   KEGG R01217

6. 5,10-methylenetetrahydrofolate:NAD+ oxidoreductase (MNXR3643_i), EC 1.5.1.15, 1.5.1.5
   (6R)-5,10-methylenetetrahydrofolate + NAD(+) <=> NADH(2-) + (6R)-5,10-methenyltetrahydrofolate  (intracellular)
   Genes: A9601_11741
   KEGG R01218

7. R04326 (MNXR15637_i), EC 2.1.2.2
   H2O + N(1)-(5-phospho-D-ribosyl)glycinamide(1-) + (6R)-5,10-methenyltetrahydrofolate <=> 2 H(+) + N(2)-formyl-N(1)-(5-phospho-D-ribosyl)glycinamide(2-) + (6S)-5,6,7,8-tetrahydrofolate  (intracellular)
   Genes: A9601_09701 or A9601_10931
   KEGG R04326

8. 10-Formyltetrahydrofolate:5'-phosphoribosylglycinamide formyltransferase (MNXR2551_i), EC 2.1.2.2
   H(+) + N(2)-formyl-N(1)-(5-phospho-D-ribosyl)glycinamide(2-) + (6S)-5,6,7,8-tetrahydrofolate <=> 10-formyltetrahydrofolate(2-) + N(1)-(5-phospho-D-ribosyl)glycinamide(1-)  (intracellular)
   Genes: A9601_09701 or A9601_10931 or A9601_02881
   KEGG R04325

9. 10-Formyltetrahydrofolate:5'-phosphoribosyl-5-amino-4-imidazolecarboxamide formyltransferase (MNXR588_i), EC 2.1.2.3
   10-formyltetrahydrofolate(2-) + 5-amino-1-(5-phospho-D-ribosyl)imidazole-4-carboxamide(2-) <=> 5-formamido-1-(5-phospho-D-ribosyl)imidazole-4-carboxamide(2-) + (6S)-5,6,7,8-tetrahydrofolate  (intracellular)
   Genes: A9601_02881 or A9601_09701 or A9601_10931
   KEGG R04560

10. 5,10-Methylenetetrahydrofolate:glycine hydroxymethyltransferase (MNXR2619_i), EC 2.1.2.1
   (6R)-5,10-methylenetetrahydrofolate + H2O + glycine <=> L-serine + (6S)-5,6,7,8-tetrahydrofolate  (intracellular)
   Genes: A9601_02801 or A9601_18971
   KEGG R00945

11. S-aminomethyldihydrolipoylprotein:(6S)-tetrahydrofolate aminomethyltransferase (ammonia-forming) (MNXR55550_i), EC 2.1.2.10
   NH4(+) + dihydrolipoylprotein + (6R)-5,10-methylenetetrahydrofolate <=> (6S)-5,6,7,8-tetrahydrofolate + S(8)-aminomethyldihydrolipoylprotein  (intracellular)
   Genes: A9601_18971 or A9601_02801
   KEGG R04125

12. 10-Formyltetrahydrofolate amidohydrolase (MNXR2317_i), EC 3.5.1.10
   H2O + 10-formyltetrahydrofolate(2-) <=> H(+) + formate + (6S)-5,6,7,8-tetrahydrofolate  (intracellular)
   Genes: A9601_19121
   KEGG R00944

13. Formate:tetrahydrofolate ligase (ADP-forming) (MNXR2319_i), EC 3.5.4.9, 6.3.4.3
   ATP + formate + (6S)-5,6,7,8-tetrahydrofolate <=> 10-formyltetrahydrofolate(2-) + ADP + phosphate  (intracellular)
   Genes: A9601_02881 or A9601_09701 or A9601_10931
   KEGG R00943

14. 5,10-Methenyltetrahydrofolate 5-hydrolase (decyclizing) (MNXR3641_i), EC 3.5.4.9, 6.3.4.3
   H2O + (6R)-5,10-methenyltetrahydrofolate <=> H(+) + 10-formyltetrahydrofolate(2-)  (intracellular)
   Genes: A9601_11741
   KEGG R01655

15. 10-Formyltetrahydrofolate:L-methionyl-tRNA N-formyltransferase (MNXR55425_i), EC 2.1.2.9
   (6S)-5,6,7,8-tetrahydrofolate + N-formylmethionyl-tRNA(fMet) <=> 10-formyltetrahydrofolate(2-) + Met-tRNA(Met)  (intracellular)
   Genes: A9601_10281
   KEGG R03940

16. 5,10-Methylenetetrahydrofolate:D-alanine 2-hydroxymethyltransferase (MNXR14750_i), EC 2.1.2.7
   D-alanine zwitterion + (6R)-5,10-methylenetetrahydrofolate + H2O <=> 2-methylserine zwitterion + (6S)-5,6,7,8-tetrahydrofolate  (intracellular)
   Genes: A9601_02801 or A9601_18971
   KEGG R01225

17. 5,10-methylenetetrahydrofolate:NADP+ oxidoreductase (MNXR3642_i), EC 1.5.1.5
   (6R)-5,10-methylenetetrahydrofolate + NADP(+) <=> (6R)-5,10-methenyltetrahydrofolate + NADPH  (intracellular)
   Genes: A9601_11741
   KEGG R01220

18. S-Aminomethyldihydrolipoylprotein:(6S)-tetrahydrofolate aminomethyltransferase (ammonia-forming) (MNXR55428_i), EC 2.1.2.10
   H2O + (6R)-5,10-methenyltetrahydrofolate <=> H(+) + 5-Formyltetrahydrofolate  (intracellular)
   Genes: A9601_18971
   KEGG R02300

Genes: A9601_09701, A9601_10931, A9601_02881, A9601_02651, A9601_02801, A9601_18971, A9601_09841, A9601_19121, A9601_01701, A9601_11741, A9601_10281